One subsystem of Path2Models BMID000000141363, a genome-scale metabolic model of Rubrivivax gelatinosus (strain NBRC 100245 / IL144): 6 reactions and 2 genes.
The model assigns no subsystems; reactions are grouped by the KEGG pathway of their KEGG reaction, so a group may be only a fragment of its pathway. Arrows are two-way because the pipeline did not curate directions.

reaction | equation | compartment | EC | gene rule | PMID
Plasmanylcholine 2-acylhydrolase | 1-alkyl-sn-glycero-3-phosphocholine + fatty acid anion <=> 2-acyl-1-alkyl-sn-glycero-3-phosphocholine + H2O | intracellular | 3.1.1.4 | RGE_10060 | -
Acyl-CoA:1-alkyl-sn-glycero-3-phosphocholine O-acyltransferase | 1-alkyl-sn-glycero-3-phosphocholine + acyl-CoA <=> CoA + 2-acyl-1-alkyl-sn-glycero-3-phosphocholine | intracellular | 2.3.1.23, 2.3.1.63 | RGE_10060 | -
Plasmenylethanolamine 2-acylhydrolase | 1-(alk-1-enyl)-sn-glycero-3-phosphoethanolamine + fatty acid anion <=> 1-(alk-1-enyl)-2-acyl-sn-glycero-3-phosphoethanolamine + H2O | intracellular | 3.1.1.4 | RGE_10060 | -
Plasmenylethanolamine ethanolamine phosphohydrolase | H(+) + phosphoethanolamine + 1-O-(alk-1-enyl)-2-O-acylglycerol <=> 1-(alk-1-enyl)-2-acyl-sn-glycero-3-phosphoethanolamine + H2O | intracellular | 3.1.4.3 | RGE_22010 | -
Acyl-CoA:1-alkenylglycerophosphoethanolamine O-acyltransferase | CoA + 1-(alk-1-enyl)-2-acyl-sn-glycero-3-phosphoethanolamine <=> acyl-CoA + 1-(alk-1-enyl)-sn-glycero-3-phosphoethanolamine | intracellular | 2.3.1.121 | RGE_10060 | -
R07384 | H(+) + 1-(alk-1-enyl)-2-acyl-sn-glycero-3-phosphoethanolamine + CMP <=> 1-O-(alk-1-enyl)-2-O-acylglycerol + CDP-ethanolamine(1-) | intracellular | 2.7.8.1 | RGE_22010 | -

Subsystem: Ether lipid metabolism